Pantoea.dispersa_17_model (LanCong07/maize): Diffusion
Organism: Pantoea dispersa
1 reaction.
The model file names no subsystems; reactions are grouped by the subsystem or pathway that their identifiers have in BiGG, VMH, KEGG or MetaCyc, so a group may be only a fragment of its pathway.

Boundary reactions, extracellular space, both ways: Bicarbonate.